One subsystem of 418136.12 (emmamglass/PATHGENN), a genome-scale metabolic model of Francisella tularensis subsp. tularensis WY96-3418: 4 reactions and 3 genes.
The model file names no subsystems; reactions are grouped by the subsystem or pathway that their identifiers have in BiGG, VMH, KEGG or MetaCyc, so a group may be only a fragment of its pathway.
The model names genes by KEGG entries, such as srub:C2R22_03425. These are probably homologs, not this organism's own genes.

1. Dienelactone Hydrolase, EC 3.1.1.45
   2-Chloro-5-methyl-cis-dienelactone + H2O <=> 2-Chloro-5-methylmaleylacetate + H+  (cytosol)
   Genes: srub:C2R22_03425 or xba:C7S18_18470

2. Dienelactone Hydrolase, EC 3.1.1.45
   3-Chloro-2-methylmaleylacetate + H+ => 3-Chloro-2-methyldienelactone + H2O  (cytosol)
   Genes: srub:C2R22_03425 or xba:C7S18_18470

3. 4-Methylmuconolactone lyase (decyclizing), EC 5.5.1.1, 5.5.1.7
   4-Methylmuconolactone => H+ + 3-Methyl-cis,cis-muconate  (cytosol)
   Genes: ccn:H924_10110

4. muconate cycloisomerase, EC 5.5.1.1
   3-Methyl-cis,cis-muconate + H+ <=> 3-Methylmuconolactone  (cytosol)
   Genes: ccn:H924_10110

Genes: srub:C2R22_03425, xba:C7S18_18470, ccn:H924_10110

Subsystem: Toluene degradation